One subsystem of AGORA 1.03 Ruminococcus champanellensis 18P13, a genome-scale metabolic model of Ruminococcus champanellensis 18P13: 3 reactions and 2 genes.

1. GTP diphosphokinase, EC 2.7.6.5
   ATP + GTP => AMP + Guanosine 3-diphosphate 5-triphosphate + proton  (cytosol)
   Genes: 213810.4.peg.570

2. Riboflavin Kinase, EC 2.7.1.26
   ATP + Riboflavin => ADP + FMN + proton  (cytosol)
   Genes: 213810.4.peg.351

3. FMN Adenylyltransferase, EC 2.7.7.2
   ATP + FMN + proton => Flavin adenine dinucleotide oxidized + Diphosphate  (cytosol)
   Genes: 213810.4.peg.351

Subsystem: Vitamin B2 metabolism